Lysine biosynthesis in Ruminococcus sp. CAG:488 (metagenomic species pangenome msp_0498)
Subsystem of Gut microbiome atlas model msp_0498, a genome-scale metabolic model of Ruminococcus sp. CAG:488 (metagenomic species pangenome msp_0498). It holds 14 reactions.
The model file names no subsystems; reactions are grouped by the subsystem or pathway that their identifiers have in BiGG, VMH, KEGG or MetaCyc, so a group may be only a fragment of its pathway.

1. L-2-Aminoadipate:2-oxoglutarate aminotransferase, EC 2.6.1.39
   2-Oxoglutarate + L-2-Aminoadipate ⇌ L-Glutamate + 2-Oxoadipate  (cytosol)

2. Acetyl-L,L-diaminopimelate aminotransferase, EC 2.6.1.-
   2-Oxoglutarate + N-acetyl-LL-2,6-diaminopimelate ⇌ L-Glutamate + L-2-Acetamido-6-oxopimelate  (cytosol)

3. N-Succinyl-L-2,6-diaminoheptanedioate:2-ocoglytarate, EC 2.6.1.17
   2-Oxoglutarate + N-Succinyl-L-2,6-diaminopimelate ⇌ L-Glutamate + N-Succinyl-L-2-amino-6-oxopimelate  (cytosol)

4. Acetyl-CoA:L-2,3,4,5-tetrahydrodipicolinate N2-acetyltransferase, EC 2.3.1.89
   H2O + Acetyl-CoA + tetrahydrodipicolinate ⇌ CoA + L-2-Acetamido-6-oxopimelate  (cytosol)

5. N6-Acetyl-LL-2,6-diaminoheptanedioate amidohydrolase, EC 3.5.1.47
   H2O + N-acetyl-LL-2,6-diaminopimelate → Acetate + LL-2,6-Diaminopimelate  (cytosol)

6. N-Succinyl-LL-2,6-diaminoheptanedioate amidohydrolase, EC 3.5.1.18
   H2O + N-Succinyl-L-2,6-diaminopimelate ⇌ Succinate + LL-2,6-Diaminopimelate  (cytosol)

7. LL-2,6-Diaminoheptanedioate 2-epimerase, EC 5.1.1.7
   LL-2,6-Diaminopimelate ⇌ meso-2,6-Diaminopimelate  (cytosol)

8. meso-2,6-Diaminoheptanedioate carboxy-lyase, EC 4.1.1.20
   H+ + meso-2,6-Diaminopimelate → CO2 + L-Lysine  (cytosol)

9. meso-2,6-diaminoheptanedioate:NADP+ oxidoreductase (deaminating), EC 1.4.1.16
   H2O + NADP + meso-2,6-Diaminopimelate ⇌ NADPH + NH3 + H+ + L-2-Amino-6-oxopimelate  (cytosol)

10. UDP-N-acetylmuramoyl-L-alanyl-D-glutamate:meso-2,6-, EC 6.3.2.13
   ATP + meso-2,6-Diaminopimelate + UDP-N-acetylmuramoyl-L-alanyl-D-glutamate → ADP + Phosphate + H+ + UDP-N-acetylmuramoyl-L-alanyl-D-gamma-glutamyl-meso-2-6-diaminopimelate  (cytosol)

11. UDP-N-acetylmuramoyl-L-alanyl-D-glutamyl-meso-2,6-, EC 6.3.2.10, 6.3.2.15
   ATP + Ala-Ala + UDP-N-acetylmuramoyl-L-alanyl-D-gamma-glutamyl-meso-2-6-diaminopimelate → ADP + Phosphate + H+ + UDP-N-acetylmuramoyl-L-alanyl-D-glutamyl-6-carboxy-L-lysyl-D-alanyl- D-alanine  (cytosol)

12. LL-2,6-diaminoheptanedioate:2-oxoglutarate aminotransferase, EC 2.6.1.83
   2-Oxoglutarate + LL-2,6-Diaminopimelate → H2O + L-Glutamate + H+ + tetrahydrodipicolinate  (cytosol)

13. 2,3,4,5-Tetrahydrodipicolinate:NAD+ oxidoreductase, EC 1.3.1.26
   NAD + tetrahydrodipicolinate ⇌ NADH + H+ + Dihydrodipicolinate  (cytosol)

14. 2,3,4,5-Tetrahydrodipicolinate:NADP+ oxidoreductase, EC 1.3.1.26
   NADP + tetrahydrodipicolinate ⇌ NADPH + H+ + Dihydrodipicolinate  (cytosol)